PlantCoreMetabolism v2.0.0 (cropsinsilico/tissue-specific-FBA-models): 5-aminoimidazoleribonucleotidebiosynthesisII
Organism: an organism or community that the file does not name
5 reactions.

1. PRPPAMIDOTRANS-RXN:Amidophosphoribosyltransferase, EC 2.4.2.14
   0.8 PRPP + L-Glutamine + 0.2 aPRPP + H2O → 2.15 H+ + 0.5 5-P-BETA-D-RIBOSYL-AMINE + 0.45 bPPI + 0.55 PPi + L-Glutamate + 0.5 5-P-BETA-D-RIBOSYL-AMINE  (plastid)

2. GLYRIBONUCSYN-RXN:Phosphoribosylamine--glycine ligase, EC 6.3.4.13
   0.18 H+ + 0.5 5-P-BETA-D-RIBOSYL-AMINE + Glycine + 0.5 5-P-BETA-D-RIBOSYL-AMINE + 0.1 aATP + 0.9 ATP → 0.58 5-PHOSPHO-RIBOSYL-GLYCINEAMIDE + 0.2 aADP + 0.42 5-PHOSPHO-RIBOSYL-GLYCINEAMIDE + 0.8 ADP + Pi  (plastid)

3. GART-RXN:Phosphoribosylglycinamide formyltransferase, EC 2.1.2.2
   10-FORMYL-THF + 0.42 5-PHOSPHO-RIBOSYL-GLYCINEAMIDE + 0.58 5-PHOSPHO-RIBOSYL-GLYCINEAMIDE → Tetrahydrofolate + 5-P-RIBOSYL-N-FORMYLGLYCINEAMIDE + 0.58 H+  (plastid)

4. FGAMSYN-RXN:phosphoribosylformylglycinamidine synthetase, EC 6.3.5.3
   0.9 ATP + 0.1 aATP + L-Glutamine + H2O + 5-P-RIBOSYL-N-FORMYLGLYCINEAMIDE → Pi + 0.8 5-PHOSPHORIBOSYL-N-FORMYLGLYCINEAMIDINE + L-Glutamate + 0.8 ADP + 0.2 5-PHOSPHORIBOSYL-N-FORMYLGLYCINEAMIDINE + 0.2 aADP + 1.7 H+  (plastid)

5. AIRS-RXN:NIL, EC 6.3.3.1
   0.8 5-PHOSPHORIBOSYL-N-FORMYLGLYCINEAMIDINE + 0.1 aATP + 0.2 5-PHOSPHORIBOSYL-N-FORMYLGLYCINEAMIDINE + 0.9 ATP → 0.64 H+ + 0.46 5-PHOSPHORIBOSYL-5-AMINOIMIDAZOLE + 0.8 ADP + 0.2 aADP + 0.54 5-PHOSPHORIBOSYL-5-AMINOIMIDAZOLE + Pi  (plastid)